Metabolic pathways - Chlamydia trachomatis A/363 (part 3 of 3)
KEGG pathway ctrq01100
Organism: Chlamydia trachomatis A/363 (Prokaryotes > Bacteria > Chlamydiota > Chlamydia)
Genes are placed on KEGG's reference pathway by orthology. The organism may not use every step.

## Further reactions
* N-Acetyl-alpha-D-galactosamine 1-phosphate <=> UDP-N-acetyl-D-galactosamine. UTP + N-Acetyl-alpha-D-galactosamine 1-phosphate <=> Diphosphate + UDP-N-acetyl-D-galactosamine (R10183, EC 2.7.7.83). Catalysed by UDP-N-acetylglucosamine/UDP-N-acetylgalactosamine diphosphorylase: A363_00769.
* L-Arginine <=> Agmatine. L-Arginine <=> Agmatine + CO2 (R00566, EC 4.1.1.19). Catalysed by arginine decarboxylase: A363_00398.
* Sulfite <=> Hydrogen sulfide. Hydrogen sulfide + 3 NADP+ + 3 H2O <=> Sulfite + 3 NADPH + 3 H+ (R00858, EC 1.8.1.2). Catalysed by sulfite reductase (NADPH) flavoprotein alpha-component: A363_00468.
* Dihydrolipoylprotein <=> Lipoylprotein. Dihydrolipoylprotein + NAD+ <=> Lipoylprotein + NADH + H+ (R03815, EC 1.8.1.4). Catalysed by dihydrolipoyl dehydrogenase: A363_00599.
* Phenylpyruvate <=> L-Phenylalanine. L-Phenylalanine + 2-Oxoglutarate <=> Phenylpyruvate + L-Glutamate (R00694, EC 2.6.1.1). Catalysed by aspartate aminotransferase: A363_00684.
* Starch <=> D-Glucose 1-phosphate. Starch + Orthophosphate <=> Amylose + D-Glucose 1-phosphate (R02111, EC 2.4.1.1). Catalysed by glycogen phosphorylase: A363_00265; 4-alpha-glucanotransferase: A363_00090.
* 2-Oxoadipate <=> Glutaryl-CoA. 2-Oxoadipate + CoA + NAD+ <=> Glutaryl-CoA + CO2 + NADH + H+ (R01933, EC 1.2.1.-). Catalysed by dihydrolipoyl dehydrogenase: A363_00599; 2-oxoglutarate dehydrogenase E2 component (dihydrolipoamide succinyltransferase): A363_00057, A363_00428.
* Malonyl-[acyl-carrier protein] + Hexadecanoyl-[acp] <=> 3-Oxostearoyl-[acp]. Hexadecanoyl-[acp] + Malonyl-[acyl-carrier protein] <=> 3-Oxostearoyl-[acp] + Acyl-carrier protein + CO2 (R07762, EC 2.3.1.179). Catalysed by 3-oxoacyl-[acyl-carrier-protein] synthase II: A363_00832.
* 3-Oxostearoyl-[acp] <=> (3R)-3-Hydroxyoctadecanoyl-[acyl-carrier protein]. 3-Oxostearoyl-[acp] + NADPH + H+ <=> (3R)-3-Hydroxyoctadecanoyl-[acyl-carrier protein] + NADP+ (R07763, EC 1.1.1.100). Catalysed by 3-oxoacyl-[acyl-carrier protein] reductase: A363_00254.
* (3R)-3-Hydroxyoctadecanoyl-[acyl-carrier protein] <=> (2E)-Octadecenoyl-[acp]. (3R)-3-Hydroxyoctadecanoyl-[acyl-carrier protein] <=> (2E)-Octadecenoyl-[acp] + H2O (R07764, EC 2.3.1.-, 4.2.1.-). Catalysed by 3-hydroxyacyl-[acyl-carrier-protein] dehydratase: A363_00573.
* (2E)-Octadecenoyl-[acp] <=> Octadecanoyl-[acyl-carrier protein]. (2E)-Octadecenoyl-[acp] + NADH + H+ <=> Octadecanoyl-[acyl-carrier protein] + NAD+ (R07765, EC 1.3.1.9). Catalysed by enoyl-[acyl-carrier protein] reductase I: A363_00107.
* Octanoic acid <=> [Lipoyl-carrier protein E2]-N6-octanoyl-L-lysine. ATP + Octanoic acid + Lipoyl-carrier protein E2 <=> [Lipoyl-carrier protein E2]-N6-octanoyl-L-lysine + AMP + Diphosphate (R12429, EC 6.3.1.20). Catalysed by lipoate---protein ligase: A363_00302, A363_00539.
* CoA <=> Acyl-carrier protein. CoA + Apo-[acyl-carrier protein] <=> Adenosine 3',5'-bisphosphate + Acyl-carrier protein (R01625, EC 2.7.8.7). Catalysed by holo-[acyl-carrier protein] synthase: A363_00103.
* (4R)-4-Hydroxy-2-oxoglutarate <=> L-erythro-4-Hydroxyglutamate. L-erythro-4-Hydroxyglutamate + 2-Oxoglutarate <=> (4R)-4-Hydroxy-2-oxoglutarate + L-Glutamate (R05052, EC 2.6.1.1). Catalysed by aspartate aminotransferase: A363_00684.
* alpha-D-Ribose 1,2-cyclic phosphate 5-phosphate <=> D-Ribose 1,5-bisphosphate. alpha-D-Ribose 1,2-cyclic phosphate 5-phosphate + H2O <=> D-Ribose 1,5-bisphosphate (R10205, EC 3.1.4.55). Catalysed by phosphoribosyl 1,2-cyclic phosphate phosphodiesterase: A363_00407.
* Pyruvate <=> Acetyl-CoA. Pyruvate + CoA + NAD+ <=> Acetyl-CoA + CO2 + NADH + H+ (R00209, EC 1.2.1.104). Catalysed by pyruvate dehydrogenase E1 component subunit alpha: A363_00262; pyruvate dehydrogenase E1 component subunit beta: A363_00263; dihydrolipoyl dehydrogenase: A363_00599; pyruvate dehydrogenase E2 component (dihydrolipoyllysine-residue acetyltransferase): A363_00264.
* L-Cysteate <=> 3-Sulfopyruvate. L-Cysteate + 2-Oxoglutarate <=> 3-Sulfopyruvate + L-Glutamate (R02433, EC 2.6.1.1). Catalysed by aspartate aminotransferase: A363_00684.
* D-Alanine <=> D-Alanyl-D-alanine. ATP + 2 D-Alanine <=> ADP + Orthophosphate + D-Alanyl-D-alanine (R01150, EC 6.3.2.4). Catalysed by D-alanine-D-alanine ligase: A363_00824.
* 3-Sulfinylpyruvate <=> 3-Sulfino-L-alanine. 3-Sulfino-L-alanine + 2-Oxoglutarate <=> 3-Sulfinylpyruvate + L-Glutamate (R02619, EC 2.6.1.1). Catalysed by aspartate aminotransferase: A363_00684.
* L-Cysteine + [Enzyme]-cysteine <=> [Enzyme]-S-sulfanylcysteine. [Enzyme]-cysteine + L-Cysteine <=> [Enzyme]-S-sulfanylcysteine + L-Alanine (R07460, EC 2.8.1.7). Catalysed by cysteine desulfurase: A363_00275, A363_00775.
* Mercaptopyruvate <=> L-Cysteine. L-Cysteine + 2-Oxoglutarate <=> Mercaptopyruvate + Glutamate (R00896, EC 2.6.1.1). Catalysed by aspartate aminotransferase: A363_00684.
* Phosphoenolpyruvate <=> Pyruvate. Nucleoside triphosphate + Pyruvate <=> NDP + Phosphoenolpyruvate (R02320, EC 2.7.1.40). Catalysed by pyruvate kinase: A363_00354.
* 2-Oxoglutarate <=> Succinyl-CoA. 2-Oxoglutarate + CoA + NAD+ <=> Succinyl-CoA + CO2 + NADH + H+ (R08549, EC 1.2.1.105). Catalysed by 2-oxoglutarate dehydrogenase E1 component: A363_00056; dihydrolipoyl dehydrogenase: A363_00599; 2-oxoglutarate dehydrogenase E2 component (dihydrolipoamide succinyltransferase): A363_00057, A363_00428.
* Itaconate <=> Itaconyl-CoA. ATP + Itaconate + CoA <=> ADP + Orthophosphate + Itaconyl-CoA (R02404, EC 6.2.1.5). Catalysed by succinyl-CoA synthetase alpha subunit: A363_00887; succinyl-CoA synthetase beta subunit: A363_00886.
* D-Fructose 6-phosphate <=> D-Fructose 1,6-bisphosphate. Diphosphate + D-Fructose 6-phosphate <=> Orthophosphate + D-Fructose 1,6-bisphosphate (R00764, EC 2.7.1.90). Catalysed by diphosphate-dependent phosphofructokinase: A363_00220.
* GDP <=> GTP. GTP + Pyruvate <=> GDP + Phosphoenolpyruvate (R00430, EC 2.7.1.40). Catalysed by pyruvate kinase: A363_00354.
* Xanthosine 5'-phosphate <=> Xanthosine. Xanthosine 5'-phosphate + H2O <=> Xanthosine + Orthophosphate (R02719, EC 3.1.3.5). Catalysed by 5'/3'-nucleotidase: A363_00233.
* dGTP <=> dGMP. dGTP + H2O <=> dGMP + Diphosphate (R01855, EC 3.6.1.-). Catalysed by XTP/dITP diphosphohydrolase: A363_00650.
* Deoxyguanosine <=> dGMP. dGMP + H2O <=> Deoxyguanosine + Orthophosphate (R01968, EC 3.1.3.5). Catalysed by 5'/3'-nucleotidase: A363_00233.
* Dihydrofolate <=> Folate. Dihydrofolate + NAD+ <=> Folate + NADH + H+ (R02235, EC 1.5.1.3). Catalysed by dihydrofolate reductase: A363_00657.
* Folate <=> Tetrahydrofolate. Tetrahydrofolate + 2 NAD+ <=> Folate + 2 NADH + 2 H+ (R00937, EC 1.5.1.3). Catalysed by dihydrofolate reductase: A363_00657.
* Folinic acid <=> 5,10-Methenyltetrahydrofolate. ATP + Folinic acid + H+ <=> ADP + Orthophosphate + 5,10-Methenyltetrahydrofolate (R02301, EC 6.3.3.2). Catalysed by 5-formyltetrahydrofolate cyclo-ligase: A363_00696.
* Tetrahydrofolate <=> 10-Formyltetrahydrofolate. L-Methionyl-tRNA + 10-Formyltetrahydrofolate <=> Tetrahydrofolate + N-Formylmethionyl-tRNA (R03940, EC 2.1.2.9). Catalysed by methionyl-tRNA formyltransferase: A363_00571.
* Folate <=> Tetrahydrofolate. Tetrahydrofolate + 2 NADP+ <=> Folate + 2 NADPH + 2 H+ (R00940, EC 1.5.1.3). Catalysed by dihydrofolate reductase: A363_00657.
* Dihydrofolate <=> Folate. Dihydrofolate + NADP+ <=> Folate + NADPH + H+ (R02236, EC 1.5.1.3). Catalysed by dihydrofolate reductase: A363_00657.
* AMP <=> Adenine. AMP + H2O <=> Adenine + D-Ribose 5-phosphate (R00182, EC 3.2.2.4). Catalysed by AMP nucleosidase: A363_00812.
* Adenosine <=> Adenine. Adenosine + Orthophosphate <=> Adenine + alpha-D-Ribose 1-phosphate (R01561, EC 2.4.2.1). Catalysed by purine-nucleoside/S-methyl-5'-thioadenosine phosphorylase / adenosine deaminase: A363_00058.
* dATP <=> dADP. dATP + Pyruvate <=> dADP + Phosphoenolpyruvate (R01138, EC 2.7.1.40). Catalysed by pyruvate kinase: A363_00354.
* dADP <=> dAMP. ATP + dAMP <=> ADP + dADP (R01547, EC 2.7.4.3). Catalysed by adenylate kinase: A363_00132.
* dAMP <=> Deoxyadenosine. dAMP + H2O <=> Deoxyadenosine + Orthophosphate (R02088, EC 3.1.3.5). Catalysed by 5'/3'-nucleotidase: A363_00233.
* Dimethylallyl diphosphate <=> tRNA containing 6-isopentenyladenosine. Dimethylallyl diphosphate + tRNA adenine <=> Diphosphate + tRNA containing 6-isopentenyladenosine (R01122, EC 2.5.1.75). Catalysed by tRNA dimethylallyltransferase: A363_00828.
* 3-Methyl-2-oxobutanoic acid <=> L-Valine. L-Valine + H2O + NAD+ <=> 3-Methyl-2-oxobutanoic acid + Ammonia + NADH + H+ (R01434, EC 1.4.1.9). Catalysed by leucine dehydrogenase: A363_00835.
* 3-Methyl-2-oxobutanoic acid <=> [Dihydrolipoyllysine-residue (2-methylpropanoyl)transferase] S-(2-methylpropanoyl)dihydrolipoyllysine. 3-Methyl-2-oxobutanoic acid + Enzyme N6-(lipoyl)lysine <=> [Dihydrolipoyllysine-residue (2-methylpropanoyl)transferase] S-(2-methylpropanoyl)dihydrolipoyllysine + CO2 (R01701, EC 1.2.4.4). Catalysed by 2-oxoisovalerate dehydrogenase E1 component: A363_00363.
* 2-Oxobutanoate <=> 2-(alpha-Hydroxypropyl)thiamine diphosphate. 2-Oxobutanoate + Thiamin diphosphate <=> 2-(alpha-Hydroxypropyl)thiamine diphosphate + CO2 (R10996, EC 1.2.4.4). Catalysed by 2-oxoisovalerate dehydrogenase E1 component: A363_00363.
* 2-(alpha-Hydroxypropyl)thiamine diphosphate <=> Enzyme N6-(S-propyldihydrolipoyl)lysine. 2-(alpha-Hydroxypropyl)thiamine diphosphate + Enzyme N6-(lipoyl)lysine <=> Enzyme N6-(S-propyldihydrolipoyl)lysine + Thiamin diphosphate (R10997, EC 1.2.4.4). Catalysed by 2-oxoisovalerate dehydrogenase E1 component: A363_00363.
* (S)-3-Methyl-2-oxopentanoic acid <=> L-Isoleucine. L-Isoleucine + NAD+ + H2O <=> (S)-3-Methyl-2-oxopentanoic acid + Ammonia + NADH + H+ (R02196, EC 1.4.1.9). Catalysed by leucine dehydrogenase: A363_00835.
* (S)-3-Methyl-2-oxopentanoic acid <=> [Dihydrolipoyllysine-residue (2-methylpropanoyl)transferase] S-(2-methylbutanoyl)dihydrolipoyllysine. (S)-3-Methyl-2-oxopentanoic acid + Enzyme N6-(lipoyl)lysine <=> [Dihydrolipoyllysine-residue (2-methylpropanoyl)transferase] S-(2-methylbutanoyl)dihydrolipoyllysine + CO2 (R04225, EC 1.2.4.4). Catalysed by 2-oxoisovalerate dehydrogenase E1 component: A363_00363.
* D-Fructose 1-phosphate <=> Glycerone phosphate. D-Fructose 1-phosphate <=> Glycerone phosphate + D-Glyceraldehyde (R02568, EC 4.1.2.13). Catalysed by fructose-bisphosphate aldolase, class I: A363_00230.
* CTP <=> CMP. CTP + H2O <=> CMP + Diphosphate (R00515, EC 3.6.1.-). Catalysed by nucleoside triphosphate pyrophosphatase: A363_00372.
* CMP <=> Cytidine. CMP + H2O <=> Cytidine + Orthophosphate (R00511, EC 3.1.3.5). Catalysed by 5'/3'-nucleotidase: A363_00233.
* CDP <=> CMP. ATP + CMP <=> ADP + CDP (R00512, EC 2.7.4.25). Catalysed by CMP/dCMP kinase: A363_00486.
* dCTP <=> dUTP. dCTP + H2O <=> dUTP + Ammonia (R02325, EC 3.5.4.13). Catalysed by dCTP deaminase: A363_00041.
* dUDP <=> dUMP. ATP + dUMP <=> ADP + dUDP (R02098, EC 2.7.4.9). Catalysed by dTMP kinase: A363_00201.
* L-Serine <=> 5,10-Methylenetetrahydromethanopterin. L-Serine + 5,6,7,8-Tetrahydromethanopterin <=> 5,10-Methylenetetrahydromethanopterin + Glycine + H2O (R09099, EC 2.1.2.1). Catalysed by glycine hydroxymethyltransferase: A363_00465.
* Uroporphyrinogen I <=> Coproporphyrinogen I. Uroporphyrinogen I <=> Coproporphyrinogen I + 4 CO2 (R04972, EC 4.1.1.37). Catalysed by uroporphyrinogen decarboxylase: A363_00805.
* UMP <=> UTP. UTP + H2O <=> UMP + Diphosphate (R00662, EC 3.6.1.-). Catalysed by nucleoside triphosphate pyrophosphatase: A363_00372.
* UMP <=> Uridine. UMP + H2O <=> Uridine + Orthophosphate (R00963, EC 3.1.3.5). Catalysed by 5'/3'-nucleotidase: A363_00233.
* Thiamin diphosphate <=> Thiamin triphosphate. Thiamin diphosphate + ADP <=> Thiamin triphosphate + AMP (R11319, EC 2.7.4.3). Catalysed by adenylate kinase: A363_00132.
* 2-Polyprenyl-6-methoxy-1,4-benzoquinone <=> 2-Polyprenyl-3-methyl-6-methoxy-1,4-benzoquinone. 2-Polyprenyl-6-methoxy-1,4-benzoquinone + S-Adenosyl-L-methionine <=> 2-Polyprenyl-3-methyl-6-methoxy-1,4-benzoquinone + S-Adenosyl-L-homocysteine (R08774). Catalysed by demethylmenaquinone methyltransferase / 2-methoxy-6-polyprenyl-1,4-benzoquinol methylase: A363_00461.
* Links Ubiquinol and Ubiquinone. 2 Ubiquinol + Oxygen + 4 H+ <=> 2 Ubiquinone + 2 H2O + 4 H+ (R11325, EC 7.1.1.7). Catalysed by cytochrome bd ubiquinol oxidase subunit I: A363_00014; cytochrome bd ubiquinol oxidase subunit II: A363_00015.
* meso-2,6-Diaminoheptanedioate <=> UDP-N-acetylmuramoyl-L-alanyl-gamma-D-glutamyl-meso-2,6-diaminopimelate. ATP + UDP-N-acetylmuramoyl-L-alanyl-D-glutamate + meso-2,6-Diaminoheptanedioate <=> ADP + Orthophosphate + UDP-N-acetylmuramoyl-L-alanyl-gamma-D-glutamyl-meso-2,6-diaminopimelate (R02788, EC 6.3.2.13). Catalysed by UDP-N-acetylmuramoyl-L-alanyl-D-glutamate--2,6-diaminopimelate ligase: A363_00286.
* UDP-N-acetylmuramoyl-L-alanyl-gamma-D-glutamyl-meso-2,6-diaminopimelate <=> UDP-N-acetylmuramoyl-L-alanyl-D-glutamyl-6-carboxy-L-lysyl-D-alanyl-D-alanine. ATP + UDP-N-acetylmuramoyl-L-alanyl-gamma-D-glutamyl-meso-2,6-diaminopimelate + D-Alanyl-D-alanine <=> ADP + Orthophosphate + UDP-N-acetylmuramoyl-L-alanyl-D-glutamyl-6-carboxy-L-lysyl-D-alanyl-D-alanine (R04617, EC 6.3.2.10). Catalysed by UDP-N-acetylmuramoyl-tripeptide--D-alanyl-D-alanine ligase: A363_00818.
* UDP-N-acetylmuramoyl-L-alanyl-D-glutamyl-6-carboxy-L-lysyl-D-alanyl-D-alanine <=> Undecaprenyl-diphospho-N-acetylmuramoyl-L-alanyl-D-glutamyl-meso-2,6-diaminopimeloyl-D-alanyl-D-alanine. UDP-N-acetylmuramoyl-L-alanyl-D-glutamyl-6-carboxy-L-lysyl-D-alanyl-D-alanine + di-trans,poly-cis-Undecaprenyl phosphate <=> UMP + Undecaprenyl-diphospho-N-acetylmuramoyl-L-alanyl-D-glutamyl-meso-2,6-diaminopimeloyl-D-alanyl-D-alanine (R05630, EC 2.7.8.13). Catalysed by phospho-N-acetylmuramoyl-pentapeptide-transferase: A363_00819.
* Undecaprenyl-diphospho-N-acetylmuramoyl-L-alanyl-D-glutamyl-meso-2,6-diaminopimeloyl-D-alanyl-D-alanine <=> Undecaprenyl-diphospho-N-acetylmuramoyl-(N-acetylglucosamine)-L-alanyl-D-glutamyl-meso-2,6-diaminopimeloyl-D-alanyl-D-alanine. Undecaprenyl-diphospho-N-acetylmuramoyl-L-alanyl-D-glutamyl-meso-2,6-diaminopimeloyl-D-alanyl-D-alanine + UDP-N-acetyl-alpha-D-glucosamine <=> Undecaprenyl-diphospho-N-acetylmuramoyl-(N-acetylglucosamine)-L-alanyl-D-glutamyl-meso-2,6-diaminopimeloyl-D-alanyl-D-alanine + UDP (R05032, EC 2.4.1.227). Catalysed by UDP-N-acetylglucosamine--N-acetylmuramyl-(pentapeptide) pyrophosphoryl-undecaprenol N-acetylglucosamine transferase: A363_00823.
* Nicotinate D-ribonucleotide <=> Nicotinate D-ribonucleoside. Nicotinate D-ribonucleotide + H2O <=> Nicotinate D-ribonucleoside + Orthophosphate (R03346, EC 3.1.3.5). Catalysed by 5'/3'-nucleotidase: A363_00233.
* dGDP <=> dGTP. dGTP + Pyruvate <=> dGDP + Phosphoenolpyruvate (R01858, EC 2.7.1.40). Catalysed by pyruvate kinase: A363_00354.
* dGDP <=> dGMP. ATP + dGMP <=> ADP + dGDP (R02090, EC 2.7.4.8). Catalysed by guanylate kinase: A363_00032.
* dCDP <=> dCMP. ATP + dCMP <=> ADP + dCDP (R01665, EC 2.7.4.25). Catalysed by CMP/dCMP kinase: A363_00486.
* 4-Methyl-2-oxopentanoate <=> L-Leucine. L-Leucine + H2O + NAD+ <=> 4-Methyl-2-oxopentanoate + Ammonia + NADH + H+ (R01088, EC 1.4.1.9). Catalysed by leucine dehydrogenase: A363_00835.
* Links Enzyme N6-(lipoyl)lysine + 4-Methyl-2-oxopentanoate and [Dihydrolipoyllysine-residue (2-methylpropanoyl)transferase] S-(3-methylbutanoyl)dihydrolipoyllysine. 4-Methyl-2-oxopentanoate + Enzyme N6-(lipoyl)lysine <=> [Dihydrolipoyllysine-residue (2-methylpropanoyl)transferase] S-(3-methylbutanoyl)dihydrolipoyllysine + CO2 (R01702, EC 1.2.4.4). Catalysed by 2-oxoisovalerate dehydrogenase E1 component: A363_00363.
* Indole <=> L-Tryptophan. L-Serine + Indole <=> L-Tryptophan + H2O (R00674, EC 4.2.1.20). Catalysed by tryptophan synthase alpha chain: A363_00181; tryptophan synthase beta chain: A363_00179.
* dTTP <=> dTMP. dTTP + H2O <=> dTMP + Diphosphate (R11323, EC 3.6.1.-). Catalysed by nucleoside triphosphate pyrophosphatase: A363_00372.
* Thymidine <=> dTMP. dTMP + H2O <=> Thymidine + Orthophosphate (R01569, EC 3.1.3.5). Catalysed by 5'/3'-nucleotidase: A363_00233.
* Biotin <=> Biotinyl-5'-AMP. ATP + Biotin <=> Diphosphate + Biotinyl-5'-AMP (R01074, EC 6.3.4.15). Catalysed by BirA family transcriptional regulator, biotin operon repressor / biotin---[acetyl-CoA-carboxylase] ligase: A363_00779.
* Biotinyl-5'-AMP <=> Holo-[carboxylase]. Biotinyl-5'-AMP + Apo-[carboxylase] <=> AMP + Holo-[carboxylase] (R05145, EC 6.3.4.15). Catalysed by BirA family transcriptional regulator, biotin operon repressor / biotin---[acetyl-CoA-carboxylase] ligase: A363_00779.
* Maltose <=> D-Glucose. Amylose + n D-Glucose <=> n Maltose (R05196, EC 2.4.1.25). Catalysed by 4-alpha-glucanotransferase: A363_00090.
* Tetrahydrobiopterin <=> 7,8-Dihydrobiopterin. Tetrahydrobiopterin + NADP+ <=> 7,8-Dihydrobiopterin + NADPH + H+ (R11765, EC 1.5.1.3). Catalysed by dihydrofolate reductase: A363_00657.
* Reduced FMN <=> Prenylated FMNH2. Dimethylallyl phosphate + Reduced FMN <=> Prenylated FMNH2 + Orthophosphate (R11225, EC 2.5.1.129). Catalysed by flavin prenyltransferase: A363_00235.
* D-Tagatose 6-phosphate <=> D-Tagatose 1,6-bisphosphate. D-Tagatose 6-phosphate + ATP <=> D-Tagatose 1,6-bisphosphate + ADP (R03236, EC 2.7.1.11). Catalysed by 6-phosphofructokinase 1: A363_00218.
* D-Tagatose 6-phosphate <=> D-Tagatose 1,6-bisphosphate. CTP + D-Tagatose 6-phosphate <=> CDP + D-Tagatose 1,6-bisphosphate (R03237, EC 2.7.1.11). Catalysed by 6-phosphofructokinase 1: A363_00218.
* D-Tagatose 6-phosphate <=> D-Tagatose 1,6-bisphosphate. UTP + D-Tagatose 6-phosphate <=> UDP + D-Tagatose 1,6-bisphosphate (R03238, EC 2.7.1.11). Catalysed by 6-phosphofructokinase 1: A363_00218.
* D-Tagatose 6-phosphate <=> D-Tagatose 1,6-bisphosphate. ITP + D-Tagatose 6-phosphate <=> IDP + D-Tagatose 1,6-bisphosphate (R03239, EC 2.7.1.11). Catalysed by 6-phosphofructokinase 1: A363_00218.
* 3'-Phosphoadenylyl sulfate <=> Adenylyl sulfate. 3'-Phosphoadenylyl sulfate + H2O <=> Adenylyl sulfate + Orthophosphate (R00508, EC 3.1.3.7). Catalysed by 3'(2'), 5'-bisphosphate nucleotidase: A363_00836.
* sn-Glycerol 3-phosphate <=> Glycerone phosphate. sn-Glycerol 3-phosphate + NAD+ <=> Glycerone phosphate + NADH + H+ (R00842, EC 1.1.1.94). Catalysed by glycerol-3-phosphate dehydrogenase (NAD(P)+): A363_00768.
* sn-Glycerol 3-phosphate <=> Glycerone phosphate. sn-Glycerol 3-phosphate + NADP+ <=> Glycerone phosphate + NADPH + H+ (R00844, EC 1.1.1.94). Catalysed by glycerol-3-phosphate dehydrogenase (NAD(P)+): A363_00768.
* CDP-diacylglycerol <=> Phosphatidylglycerophosphate. CDP-diacylglycerol + sn-Glycerol 3-phosphate <=> CMP + Phosphatidylglycerophosphate (R01801, EC 2.7.8.5). Catalysed by CDP-diacylglycerol---glycerol-3-phosphate 3-phosphatidyltransferase: A363_00535, A363_00858.
* D-Glucose 6-phosphate <=> D-Fructose 6-phosphate (R00771, EC 5.3.1.9). Catalysed by glucose-6-phosphate isomerase: A363_00405.
* Cys-Gly <=> Glycine + L-Cysteine. Cys-Gly + H2O <=> L-Cysteine + Glycine (R00899, EC 3.4.11.1). Catalysed by leucyl aminopeptidase: A363_00047.
* R-S-Cysteinylglycine <=> S-Substituted L-cysteine. R-S-Cysteinylglycine + H2O <=> S-Substituted L-cysteine + Glycine (R04951, EC 3.4.11.1). Catalysed by leucyl aminopeptidase: A363_00047.
* ITP <=> IMP. ITP + H2O <=> IMP + Diphosphate (R00720, EC 3.6.1.66). Catalysed by XTP/dITP diphosphohydrolase: A363_00650.
* ITP <=> IDP. ATP + IDP <=> ADP + ITP (R00722, EC 2.7.4.6). Catalysed by nucleoside-diphosphate kinase: A363_00540.
* Acyl-[acyl-carrier protein] <=> trans-2,3-Dehydroacyl-[acyl-carrier protein]. Acyl-[acyl-carrier protein] + NADP+ <=> trans-2,3-Dehydroacyl-[acyl-carrier protein] + NADPH + H+ (R01404, EC 1.3.1.10). Catalysed by enoyl-[acyl-carrier protein] reductase I: A363_00107.
* Deoxycytidine <=> dCMP. dCMP + H2O <=> Deoxycytidine + Orthophosphate (R01664, EC 3.1.3.5). Catalysed by 5'/3'-nucleotidase: A363_00233.
* Nicotinamide-beta-riboside <=> Nicotinamide D-ribonucleotide. Nicotinamide D-ribonucleotide + H2O <=> Nicotinamide-beta-riboside + Orthophosphate (R02323, EC 3.1.3.5). Catalysed by 5'/3'-nucleotidase: A363_00233.
* Deoxyuridine <=> dUMP. dUMP + H2O <=> Deoxyuridine + Orthophosphate (R02102, EC 3.1.3.5). Catalysed by 5'/3'-nucleotidase: A363_00233.
* beta-D-Fructose 6-phosphate <=> alpha-D-Glucose 6-phosphate. alpha-D-Glucose 6-phosphate <=> beta-D-Fructose 6-phosphate (R02740, EC 5.3.1.9). Catalysed by glucose-6-phosphate isomerase: A363_00405.
* 3-Oxoacyl-[acyl-carrier protein] <=> (3R)-3-Hydroxyacyl-[acyl-carrier protein]. (3R)-3-Hydroxyacyl-[acyl-carrier protein] + NADP+ <=> 3-Oxoacyl-[acyl-carrier protein] + NADPH + H+ (R02767, EC 1.1.1.100). Catalysed by 3-oxoacyl-[acyl-carrier protein] reductase: A363_00254.
* (3R)-3-Hydroxyacyl-[acyl-carrier protein] <=> trans-2,3-Dehydroacyl-[acyl-carrier protein]. (3R)-3-Hydroxyacyl-[acyl-carrier protein] <=> trans-2,3-Dehydroacyl-[acyl-carrier protein] + H2O (R10208, EC 4.2.1.59). Catalysed by 3-hydroxyacyl-[acyl-carrier-protein] dehydratase: A363_00573.
* UDP-N-acetylmuramoyl-L-alanine <=> UDP-N-acetylmuramoyl-L-alanyl-D-glutamate. ATP + UDP-N-acetylmuramoyl-L-alanine + D-Glutamate <=> ADP + Orthophosphate + UDP-N-acetylmuramoyl-L-alanyl-D-glutamate (R02783, EC 6.3.2.9). Catalysed by UDP-N-acetylmuramoylalanine--D-glutamate ligase: A363_00820.
* UDP-N-acetylmuramoyl-L-alanyl-gamma-D-glutamyl-L-lysine <=> UDPMurNAc(oyl-L-Ala-D-gamma-Glu-L-Lys-D-Ala-D-Ala). ATP + UDP-N-acetylmuramoyl-L-alanyl-gamma-D-glutamyl-L-lysine + D-Alanyl-D-alanine <=> ADP + Orthophosphate + UDPMurNAc(oyl-L-Ala-D-gamma-Glu-L-Lys-D-Ala-D-Ala) (R04573, EC 6.3.2.10). Catalysed by UDP-N-acetylmuramoyl-tripeptide--D-alanyl-D-alanine ligase: A363_00818.
* UDPMurNAc(oyl-L-Ala-D-gamma-Glu-L-Lys-D-Ala-D-Ala) <=> MurAc(oyl-L-Ala-D-gamma-Glu-L-Lys-D-Ala-D-Ala)-diphospho-undecaprenol. UDPMurNAc(oyl-L-Ala-D-gamma-Glu-L-Lys-D-Ala-D-Ala) + di-trans,poly-cis-Undecaprenyl phosphate <=> UMP + MurAc(oyl-L-Ala-D-gamma-Glu-L-Lys-D-Ala-D-Ala)-diphospho-undecaprenol (R05629, EC 2.7.8.13). Catalysed by phospho-N-acetylmuramoyl-pentapeptide-transferase: A363_00819.
* MurAc(oyl-L-Ala-D-gamma-Glu-L-Lys-D-Ala-D-Ala)-diphospho-undecaprenol <=> Undecaprenyl-diphospho-N-acetylmuramoyl-(N-acetylglucosamine)-L-alanyl-gamma-D-glutamyl-L-lysyl-D-alanyl-D-alanine. MurAc(oyl-L-Ala-D-gamma-Glu-L-Lys-D-Ala-D-Ala)-diphospho-undecaprenol + UDP-N-acetyl-alpha-D-glucosamine <=> Undecaprenyl-diphospho-N-acetylmuramoyl-(N-acetylglucosamine)-L-alanyl-gamma-D-glutamyl-L-lysyl-D-alanyl-D-alanine + UDP (R05662, EC 2.4.1.227). Catalysed by UDP-N-acetylglucosamine--N-acetylmuramyl-(pentapeptide) pyrophosphoryl-undecaprenol N-acetylglucosamine transferase: A363_00823.
* XTP <=> Xanthosine 5'-phosphate. XTP + H2O <=> Xanthosine 5'-phosphate + Diphosphate (R02720, EC 3.6.1.66). Catalysed by XTP/dITP diphosphohydrolase: A363_00650.
* UDP-N-acetylmuramoyl-L-alanine <=> UDP-N-acetylmuramate. ATP + UDP-N-acetylmuramate + L-Alanine <=> ADP + Orthophosphate + UDP-N-acetylmuramoyl-L-alanine (R03193, EC 6.3.2.8). Catalysed by UDP-N-acetylmuramate--alanine ligase: A363_00824.
* 3'-AMP <=> Adenosine. 3'-AMP + H2O <=> Adenosine + Orthophosphate (R01562, EC 3.1.3.6). Catalysed by 5'/3'-nucleotidase: A363_00233.
* 3'-UMP <=> Uridine. 3'-UMP + H2O <=> Uridine + Orthophosphate (R01877, EC 3.1.3.6). Catalysed by 5'/3'-nucleotidase: A363_00233.
* L-Selenocysteine <=> L-Alanine + Hydrogen selenide. L-Selenocysteine + Reduced acceptor <=> Hydrogen selenide + L-Alanine + Acceptor (R03599, EC 4.4.1.16). Catalysed by cysteine desulfurase / selenocysteine lyase: A363_00740.
* Glutaminyl-tRNA <=> L-Glutamyl-tRNA(Gln). Glutaminyl-tRNA + L-Glutamate + Orthophosphate + ADP <=> L-Glutamyl-tRNA(Gln) + L-Glutamine + ATP + H2O (R03905, EC 6.3.5.7). Catalysed by aspartyl-tRNA(Asn)/glutamyl-tRNA(Gln) amidotransferase subunit A: A363_00004; aspartyl-tRNA(Asn)/glutamyl-tRNA(Gln) amidotransferase subunit B: A363_00005; aspartyl-tRNA(Asn)/glutamyl-tRNA(Gln) amidotransferase subunit C: A363_00003.
* 3'-CMP <=> Cytidine. 3'-CMP + H2O <=> Cytidine + Orthophosphate (R02370, EC 3.1.3.6). Catalysed by 5'/3'-nucleotidase: A363_00233.
* L-Selenomethionine <=> Selenomethionyl-tRNA(Met). ATP + L-Selenomethionine + tRNA(Met) <=> AMP + Diphosphate + Selenomethionyl-tRNA(Met) (R04773, EC 6.1.1.10). Catalysed by methionyl-tRNA synthetase: A363_00034.
* Guanosine 3'-phosphate <=> Guanosine. Guanosine 3'-phosphate + H2O <=> Guanosine + Orthophosphate (R02148, EC 3.1.3.6). Catalysed by 5'/3'-nucleotidase: A363_00233.
* (R)-Lipoate <=> Lipoyl-AMP. ATP + (R)-Lipoate <=> Diphosphate + Lipoyl-AMP (R07770, EC 6.3.1.20). Catalysed by lipoate---protein ligase: A363_00302, A363_00539.
* (R)-Lipoate <=> Enzyme N6-(lipoyl)lysine. ATP + (R)-Lipoate + [Lipoyl-carrier protein]-L-lysine <=> Protein N6-(lipoyl)lysine + AMP + Diphosphate (R11143, EC 6.3.1.20). Catalysed by lipoate---protein ligase: A363_00302, A363_00539.
* H. pylori KDO2-lipid IVA <=> Stearoyl-KDO2-lipid IVA. Octadecanoyl-[acyl-carrier protein] + H. pylori KDO2-lipid IVA <=> Stearoyl-KDO2-lipid IVA + Acyl-carrier protein (R12193, EC 2.3.1.-). Catalysed by Kdo2-lipid IVA lauroyltransferase/acyltransferase: A363_00011.
* Acyl-[acyl-carrier protein] <=> Acyl phosphate. Acyl-[acyl-carrier protein] + Orthophosphate <=> Acyl phosphate + Acyl-carrier protein (R12240, EC 2.3.1.274). Catalysed by phosphate acyltransferase: A363_00874.
* (R)-Lipoate <=> Lipoylprotein. ATP + (R)-Lipoate + Glycine cleavage system H <=> Lipoylprotein + AMP + Diphosphate (R12433, EC 6.3.1.20). Catalysed by lipoate---protein ligase: A363_00302, A363_00539.
* Dihydrolipoate <=> Dihydrolipoyl-AMP. ATP + Dihydrolipoate <=> Dihydrolipoyl-AMP + Diphosphate (R12434). Catalysed by lipoate---protein ligase: A363_00302, A363_00539.
* Acyl-[acyl-carrier protein] + Malonyl-[acyl-carrier protein] <=> 3-Oxoacyl-[acyl-carrier protein] + CO2 + Acyl-carrier protein (R02768, EC 2.3.1.179). Catalysed by 3-oxoacyl-[acyl-carrier-protein] synthase II: A363_00832.

## Other genes on the map
* A363_00325: V-type ATP synthase subunit [K02117; EC 7.1.2.2, 7.2.2.1]
* A363_00324: V-type ATP synthase subunit [K02118]
* A363_00323: V-type ATP synthase subunit [K02120]
* A363_00327: V-type ATP synthase subunit E [K02121]
* A363_00322: V-type ATP synthase subunit I [K02123]
* A363_00321: V-type ATP synthase subunit K [K02124]
* A363_00287: peptidoglycan synthase FtsI [K03587; EC 3.4.16.4]
* A363_00593: D-alanyl-D-alanine carboxypeptidase fraction [K07258; EC 3.4.16.4]

## Modules complete in this genome
* Shikimate pathway, phosphoenolpyruvate + erythrose-4P => chorismate (M00022)
* Pyrimidine ribonucleotide biosynthesis, UMP => UDP/UTP,CDP/CTP (M00052)
* Deoxyribonucleotide biosynthesis, ADP/GDP/CDP/UDP => dATP/dGTP/dCTP/dUTP (M00053)
* Citrate cycle, second carbon oxidation, 2-oxoglutarate => oxaloacetate (M00011)
* Glycolysis, core module involving three-carbon compounds (M00002)
* Pentose phosphate pathway (Pentose phosphate cycle) (M00004)
* Pentose phosphate pathway, oxidative phase, glucose-6P => ribulose-5P (M00006)
* Pentose phosphate pathway, non-oxidative phase, fructose-6P => ribose-5P (M00007)
* Heme biosynthesis, plants and bacteria, glutamate => heme (M00121)
* Fatty acid biosynthesis, initiation (M00082)
* Fatty acid biosynthesis, elongation (M00083)
* Pyruvate oxidation, pyruvate => acetyl-CoA (M00307)
* Phosphatidylethanolamine (PE) biosynthesis, PA => PS => PE (M00093)
* Tetrahydrofolate biosynthesis, mediated by ribA and trpF, GTP => THF (M00840)
* Glycogen biosynthesis, glucose-1P => glycogen/starch (M00854)
* UDP-GlcNAc biosynthesis, prokaryotes, Fru-6P => UDP-GlcNAc (M00909)

## Related pathways
* Glycolysis / Gluconeogenesis; Citrate cycle (TCA cycle); Pentose phosphate pathway; Fructose and mannose metabolism; Fatty acid biosynthesis; Ubiquinone and other terpenoid-quinone biosynthesis; Oxidative phosphorylation; Purine metabolism; Pyrimidine metabolism; Alanine, aspartate and glutamate metabolism; Glycine, serine and threonine metabolism; Monobactam biosynthesis; Cysteine and methionine metabolism; Valine, leucine and isoleucine degradation; Valine, leucine and isoleucine biosynthesis; Lysine biosynthesis; Lysine degradation; Arginine and proline metabolism; Phenylalanine, tyrosine and tryptophan biosynthesis; Selenocompound metabolism; D-Amino acid metabolism; Glutathione metabolism; Starch and sucrose metabolism; Amino sugar and nucleotide sugar metabolism; Lipopolysaccharide biosynthesis; O-Antigen nucleotide sugar biosynthesis; Peptidoglycan biosynthesis; Glycerolipid metabolism; Glycerophospholipid metabolism; Pyruvate metabolism; Glyoxylate and dicarboxylate metabolism; Propanoate metabolism; One carbon pool by folate; Methane metabolism; Carbon fixation by Calvin cycle; Other carbon fixation pathways; Thiamine metabolism; Riboflavin metabolism; Nicotinate and nicotinamide metabolism; Pantothenate and CoA biosynthesis; Biotin metabolism; Lipoic acid metabolism; Folate biosynthesis; Porphyrin metabolism; Terpenoid backbone biosynthesis; Sulfur metabolism
